One subsystem of Finegoldia_0 (cgj-tang/MAMBO_MCMC_run), a genome-scale metabolic model of an organism or community that the file does not name: 6 reactions and 4 genes.
The model file names no subsystems; reactions are grouped by the subsystem or pathway that their identifiers have in BiGG, VMH, KEGG or MetaCyc, so a group may be only a fragment of its pathway.

- L-Arginine + H+ → CO2 + Agmatine in the cytosol_0. L-Arginine carboxy-lyase (EC 4.1.1.19), encoded by kb|g.1997.peg.120.
- NAD + L-Proline ⇌ NADH + H+ + 1-Pyrroline-5-carboxylate in the cytosol_0. L-Proline:NAD+ 5-oxidoreductase (EC 1.5.1.2), encoded by kb|g.1997.peg.887.
- NADP + L-Proline ⇌ NADPH + H+ + 1-Pyrroline-5-carboxylate in the cytosol_0. L-Proline:NADP+ 5-oxidoreductase (EC 1.5.1.2), encoded by kb|g.1997.peg.887.
- H2O + L-Arginine → NH3 + Citrulline in the cytosol_0. L-Arginine iminohydrolase (EC 3.5.3.6), encoded by kb|g.1997.peg.1673.
- Ornithine + Carbamoylphosphate → Phosphate + 2 H+ + Citrulline in the cytosol_0. Carbamoyl-phosphate:L-ornithine carbamoyltransferase (EC 2.1.3.3), encoded by kb|g.1997.peg.1052.
- L-Glutamate5-semialdehyde → H2O + H+ + 1-Pyrroline-5-carboxylate in the cytosol_0. L-glutamate 5-semialdehyde dehydratase (spontaneous), encoded by unknown gene.

Subsystem: Arginine and proline metabolism